Cell Envelope Biosynthesis in an organism or community that the file does not name
Subsystem of 230_or_mb1_mdr_rdr_dp_mb2_lib_bz_fix (JorgeAEP/JorgeEspejel_MasterThesis), a genome-scale metabolic model of an organism or community that the file does not name. It holds 36 reactions and 28 genes.
The model file names no subsystems; reactions are grouped by the subsystem or pathway that their identifiers have in BiGG, VMH, KEGG or MetaCyc, so a group may be only a fragment of its pathway.

reaction | equation | compartment | EC | gene rule | PMID
3HAD140: 3-hydroxyacyl-[acyl-carrier-protein] dehydratase (n-C14:0) | (R)-3-Hydroxytetradecanoyl-[acyl-carrier protein] -> H2O + Trans-Tetradec-2-enoyl-[acyl-carrier protein] | cytosol | 2.3.1.-, 2.3.1.85, 2.3.1.86, 4.2.1.59, 4.2.1.61 | OLAFBI_01341 or OLAFBI_03123 | -
EAR140x: Enoyl-[acyl-carrier-protein] reductase (NADH) (n-C14:0) | H+ + NADH + Trans-Tetradec-2-enoyl-[acyl-carrier protein] -> Myristoyl-ACP (n-C14:0ACP) + NAD+ | cytosol | 2.3.1.- | OLAFBI_04555 | -
FA140ACPHi: Fatty-acyl-ACP hydrolase | H2O + Myristoyl-ACP (n-C14:0ACP) -> Acyl carrier protein + H+ + Tetradecanoate (n-C14:0) | cytosol | 3.1.2.14 | OLAFBI_01435 | -
AACPS1: Acyl-[acyl-carrier-protein] synthetase (n-C14:0) | Acyl carrier protein + ATP + Tetradecanoate (n-C14:0) -> AMP + Myristoyl-ACP (n-C14:0ACP) + Diphosphate | cytosol | 6.2.1.20 | OLAFBI_03174 | -
AACPS3: Acyl-[acyl-carrier-protein] synthetase  (n-C16:0) | Acyl carrier protein + ATP + Hexadecanoate (n-C16:0) -> AMP + Palmitoyl-ACP (n-C16:0ACP) + Diphosphate | cytosol | 6.2.1.20 | OLAFBI_03174 | -
FA160ACPHi: Fatty-acyl-ACP hydrolase | H2O + Palmitoyl-ACP (n-C16:0ACP) -> Acyl carrier protein + H+ + Hexadecanoate (n-C16:0) | cytosol | 3.1.2.14 | OLAFBI_01435 | -
AACPS5: Acyl-[acyl-carrier-protein] synthetase  (n-C18:1) | Acyl carrier protein + ATP + Octadecenoate (n-C18:1) -> AMP + Cis-octadec-11-enoyl-[acyl-carrier protein] (n-C18:1) + Diphosphate | cytosol | - | OLAFBI_03174 | -
AACPS8: Acyl-[acyl-carrier-protein] synthetase  (n-C10:0) | Acyl carrier protein + ATP + Decanoate (n-C10:0) -> AMP + Decanoyl-ACP (n-C10:0ACP) + Diphosphate | cytosol | 6.2.1.20 | OLAFBI_03174 | -
FA100ACPHi: Fatty-acyl-ACP hydrolase | Decanoyl-ACP (n-C10:0ACP) + H2O -> Acyl carrier protein + Decanoate (n-C10:0) + H+ | cytosol | 3.1.2.21 | OLAFBI_01435 | -
3OAR40: 3-oxoacyl-[acyl-carrier-protein] reductase (n-C4:0) | Acetoacetyl-ACP + H+ + NADPH <-> (3R)-3-Hydroxyacyl-[acyl-carrier protein] + NADP+ | cytosol | 1.1.1.100 | OLAFBI_00437 or OLAFBI_00591 or OLAFBI_01814 or OLAFBI_03129 | -
3HAD40: 3-hydroxyacyl-[acyl-carrier-protein] dehydratase (n-C4:0) | (3R)-3-Hydroxyacyl-[acyl-carrier protein] -> But-2-enoyl-[acyl-carrier protein] + H2O | cytosol | 4.2.1.58 | OLAFBI_01341 or OLAFBI_03123 | -
ALAALAr: D-alanine-D-alanine ligase (reversible) | 2 D-Alanine + ATP <-> ADP + D-Alanyl-D-alanine + H+ + Phosphate | cytosol | 6.3.2.4 | OLAFBI_00026 | -
UGMDDS: UDP-N-acetylmuramoyl-L-alanyl-D-glutamyl-meso-2,6-diaminopimeloyl-D-alanyl-D-alanine synthetase | D-Alanyl-D-alanine + ATP + UDP-N-acetylmuramoyl-L-alanyl-D-gamma-glutamyl-meso-2,6-diaminopimelate -> ADP + H+ + Phosphate + UDP-N-acetylmuramoyl-L-alanyl-D-glutamyl-meso-2,6-diaminopimeloyl-D-alanyl-D-alanine | cytosol | 6.3.2.10 | OLAFBI_03610 | -
PAPPT3: Phospho-N-acetylmuramoyl-pentapeptide-transferase (meso-2,6-diaminopimelate) | Undecaprenyl phosphate + UDP-N-acetylmuramoyl-L-alanyl-D-glutamyl-meso-2,6-diaminopimeloyl-D-alanyl-D-alanine -> Undecaprenyl-diphospho-N-acetylmuramoyl-L-alanyl-D-glutamyl-meso-2,6-diaminopimeloyl-D-alanyl-D-alanine + UMP | cytosol | 2.7.8.13 | OLAFBI_03876 | -
UAGPT3: UDP-N-acetylglucosamine-N-acetylmuramyl-(pentapeptide)pyrophosphoryl-undecaprenol N-acetylglucosamine transferase | UDP-N-acetyl-D-glucosamine + Undecaprenyl-diphospho-N-acetylmuramoyl-L-alanyl-D-glutamyl-meso-2,6-diaminopimeloyl-D-alanyl-D-alanine -> H+ + Undecaprenyl-diphospho-N-acetylmuramoyl-(N-acetylglucosamine)-L-ala-D-glu-meso-2,6-diaminopimeloyl-D-ala-D-ala + UDP | cytosol | 2.4.1.227 | OLAFBI_03879 | -
FACOAE160: Fatty-acid-CoA thioesterase (hexadecanoate) | H2O + Palmitoyl-CoA (n-C16:0CoA) -> CoA + H+ + Hexadecanoate (n-C16:0) | cytosol | 3.1.2.2, 3.1.2.22 | OLAFBI_03007 | -
FACOAE60: Fatty-acid-CoA thioesterase (hexanoate) | H2O + Hexanoyl-CoA (n-C6:0CoA) -> CoA + H+ + Hexanoate (n-C6:0) | cytosol | - | - | -
FACOAL140t2pp: Fatty-acid-CoA ligase (tetradecanoate transport via vectoral Co-A coupling) | ATP [cytosol] + CoA [cytosol] + H+ [periplasm] + Tetradecanoate (n-C14:0) [periplasm] -> AMP [cytosol] + H+ [cytosol] + Diphosphate [cytosol] + Tetradecanoyl-CoA (n-C14:0CoA) [cytosol] | several | - | - | -
FACOAE140: Fatty-acid-CoA thioesterase (tetradecanoate) | H2O + Tetradecanoyl-CoA (n-C14:0CoA) -> CoA + H+ + Tetradecanoate (n-C14:0) | cytosol | 3.1.2.2 | OLAFBI_03007 | -
FACOAL141t2pp: Fatty-acid-CoA ligase (tetradecenoate transport via vectoral Co-A coupling) | ATP [cytosol] + CoA [cytosol] + H+ [periplasm] + Tetradecenoate (n-C14:1) [periplasm] -> AMP [cytosol] + H+ [cytosol] + Diphosphate [cytosol] + Tetradecenoyl-CoA (n-C14:1CoA) [cytosol] | several | - | - | -
FACOAE141: Fatty-acid-CoA thioesterase (tetradecenoate) | H2O + Tetradecenoyl-CoA (n-C14:1CoA) -> CoA + H+ + Tetradecenoate (n-C14:1) | cytosol | - | - | -
FACOAL161t2pp: Fatty-acid-CoA ligase (hexadecenoate transport via vectoral Co-A coupling) | ATP [cytosol] + CoA [cytosol] + H+ [periplasm] + Hexadecenoate (n-C16:1) [periplasm] -> AMP [cytosol] + H+ [cytosol] + Hexadecenoyl-CoA (n-C16:1CoA) [cytosol] + Diphosphate [cytosol] | several | - | - | -
FACOAE161: Fatty-acid-CoA thioesterase (hexadecenoate) | H2O + Hexadecenoyl-CoA (n-C16:1CoA) -> CoA + H+ + Hexadecenoate (n-C16:1) | cytosol | - | OLAFBI_03007 | -
FACOAL180t2pp: Fatty-acid-CoA ligase (octadecanoate transport via vectoral Co-A coupling) | ATP [cytosol] + CoA [cytosol] + H+ [periplasm] + Octadecanoate (n-C18:0) [periplasm] -> AMP [cytosol] + H+ [cytosol] + Diphosphate [cytosol] + Stearoyl-CoA (n-C18:0CoA) [cytosol] | several | - | - | -
GALUi: UTP-glucose-1-phosphate uridylyltransferase (irreversible) | D-Glucose 1-phosphate + H+ + UTP -> Diphosphate + UDPglucose | cytosol | 2.7.7.64, 2.7.7.9 | OLAFBI_03086 | -
GF6PTA: Glutamine-fructose-6-phosphate transaminase | D-Fructose 6-phosphate + L-Glutamine -> D-Glucosamine 6-phosphate + L-Glutamate | cytosol | 2.6.1.16 | OLAFBI_02877 | -
GLUR: Glutamate racemase | D-Glutamate <-> L-Glutamate | cytosol | 5.1.1.3 | OLAFBI_03751 | -
UAGDP: UDP-N-acetylglucosamine diphosphorylase | N-Acetyl-D-glucosamine 1-phosphate + H+ + UTP -> Diphosphate + UDP-N-acetyl-D-glucosamine | cytosol | 2.7.7.23 | OLAFBI_02202 | -
UAGCVT: UDP-N-acetylglucosamine 1-carboxyvinyltransferase | Phosphoenolpyruvate + UDP-N-acetyl-D-glucosamine -> Phosphate + UDP-N-acetyl-3-O-(1-carboxyvinyl)-D-glucosamine | cytosol | 2.5.1.7 | OLAFBI_02227 | -
UAPGR: UDP-N-acetylenolpyruvoylglucosamine reductase | H+ + NADPH + UDP-N-acetyl-3-O-(1-carboxyvinyl)-D-glucosamine -> NADP+ + UDP-N-acetylmuramate | cytosol | 1.3.1.98 | OLAFBI_02309 | -
UAMAS: UDP-N-acetylmuramoyl-L-alanine synthetase | L-Alanine + ATP + UDP-N-acetylmuramate -> ADP + H+ + Phosphate + UDP-N-acetylmuramoyl-L-alanine | cytosol | 6.3.2.8 | OLAFBI_02506 or OLAFBI_03880 | -
UAMAGS: UDP-N-acetylmuramoyl-L-alanyl-D-glutamate synthetase | ATP + D-Glutamate + UDP-N-acetylmuramoyl-L-alanine -> ADP + H+ + Phosphate + UDP-N-acetylmuramoyl-L-alanyl-D-glutamate | cytosol | 6.3.2.9 | OLAFBI_03877 | -
UAAGDS: UDP-N-acetylmuramoyl-L-alanyl-D-glutamyl-meso-2,6-diaminopimelate synthetase | Meso-2,6-Diaminoheptanedioate + ATP + UDP-N-acetylmuramoyl-L-alanyl-D-glutamate -> ADP + H+ + Phosphate + UDP-N-acetylmuramoyl-L-alanyl-D-gamma-glutamyl-meso-2,6-diaminopimelate | cytosol | 6.3.2.13 | OLAFBI_03875 | -
UDCPDP: Undecaprenyl-diphosphatase | H2O + Undecaprenyl diphosphate -> H+ + Phosphate + Undecaprenyl phosphate | cytosol | - | OLAFBI_02686 | -
GDPMNP: GDP-mannose phyrophosphatase | GDP-D-mannose + H2O -> GMP + 2 H+ + D-Mannose 1-phosphate | cytosol | 3.6.1.-, 3.6.1.21 | OLAFBI_04386 | -
MAN1PT2: Mannose-1-phosphate guanylyltransferase (GDP) | GDP + H+ + D-Mannose 1-phosphate -> GDP-D-mannose + Phosphate | cytosol | 2.7.7.22 | OLAFBI_02442 or OLAFBI_03962 | -

Genes: OLAFBI_01341, OLAFBI_03123, OLAFBI_00437, OLAFBI_00591, OLAFBI_01814, OLAFBI_03129, OLAFBI_03174, OLAFBI_00026, OLAFBI_04555, OLAFBI_01435, OLAFBI_03007, OLAFBI_03086, OLAFBI_04386, OLAFBI_02877, OLAFBI_03751, OLAFBI_02442, OLAFBI_03962, OLAFBI_03876, OLAFBI_03875, OLAFBI_02227, OLAFBI_02202, OLAFBI_03879, OLAFBI_03877, OLAFBI_02506, OLAFBI_03880, OLAFBI_02309, OLAFBI_02686, OLAFBI_03610